De Novo Triacylglycerol Biosynthesis TG(14:0/22:1(13Z)/18:3(9Z,12Z,15Z)) (PW133691)

Organism: Mus musculus
Category: Metabolic
Propagated by homology from PW017441

Description:
A triglyceride (TG, triacylglycerol, TAG, or triacylglyceride) is an ester derived from glycerol and three fatty acids. Triglycerides are the main constituents of body fat in humans and other animals, as well as vegetable fat. They are also present in the blood to enable the bidirectional transference of adipose fat and blood glucose from the liver, and are a major component of human skin oils. (Wikipedia) De novo biosynthesis of triglycerides is also known as the phosphatidic acid pathway, and it is mainly associated with the liver and adipose tissue. All membrane-localized enzymes are coloured dark green in the image. First, dihydroxyacetone phosphate (or glycerone phosphate) from glycolysis is used by the cytosolic enzyme glycerol-3-phosphate dehydrogenase [NAD(+)] to synthesize sn-glycerol 3-phosphate. Second, the mitochondrial outer membrane enzyme glycerol-3-phosphate acyltransferase esterifies an acyl-group to the sn-1 position of sn-glycerol 3-phosphate to form 1-acyl-sn-glycerol 3-phosphate (lysophosphatidic acid or LPA). The next three steps are localized to the endoplasmic reticulum membrane. The enzyme 1-acyl-sn-glycerol-3-phosphate acyltransferase converts LPA into phosphatidic acid (1,2-diacyl-sn-glycerol 3-phosphate) by esterifying an acyl-group to the sn-2 position of the glycerol backbone. Next, magnesium-dependent phosphatidate phosphatase catalyzes the conversion of phosphatidic acid into diacylglycerol. Last, the enzyme diacylglycerol O-acyltransferase synthesizes triacylglycerol from diacylglycerol and a fatty acyl-CoA.

Reactions among these elements:
1. Dihydroxyacetone phosphate + NADH => Glycerol 3-phosphate + NAD; catalyst: Glycerol-3-phosphate dehydrogenase [NAD(+)], cytoplasmic (Gpd1)
2. Tetradecanoyl-CoA  + Glycerol 3-phosphate => Coenzyme A + LysoPA(14:0/0:0); catalyst: Glycerol-3-phosphate acyltransferase (Gpam), glycerol-3-phosphate acyltransferase
3. LysoPA(14:0/0:0) + Erucoyl-CoA => Coenzyme A + PA(14:0/22:1(13Z)); catalyst: 1-Acyl-sn-glycerol-3-phosphate acyltransferase (Agpat2)
4. PA(14:0/22:1(13Z)) + Water => DG(14:0/22:1(13Z)/0:0) + Phosphate; catalyst: Phosphatidate phosphatase (Lpin1)
5. DG(14:0/22:1(13Z)/0:0) + α-Linolenoyl-CoA => TG(14:0/22:1(13Z)/18:3(9Z,12Z,15Z)) + Coenzyme A; catalyst: Diacylglycerol O-acyltransferase

Proteins:
Glycerol-3-phosphate dehydrogenase [NAD(+)], cytoplasmic (Gpd1, P13707)

Metabolites:
Coenzyme A; DG(14:0/22:1(13Z)/0:0); Dihydroxyacetone phosphate; Erucoyl-CoA; Glycerol 3-phosphate; Hydrogen Ion; LysoPA(14:0/0:0); NAD; NADH; PA(14:0/22:1(13Z)); Phosphate; Tetradecanoyl-CoA ; TG(14:0/22:1(13Z)/18:3(9Z,12Z,15Z)); Water; α-Linolenoyl-CoA